Phenylalanine metabolism in Mycolicibacterium rhodesiae NBB3
Subsystem of KBase model GCF_000230895.2, a genome-scale metabolic model of Mycolicibacterium rhodesiae NBB3. It holds 10 reactions and 12 genes.
The model file names no subsystems; reactions are grouped by the subsystem or pathway that their identifiers have in BiGG, VMH, KEGG or MetaCyc, so a group may be only a fragment of its pathway.

1. (2E)-3-(cis-5,6-dihydroxycyclohexa-1,3-dien-1-yl)prop-2-enoate:NAD+ oxidoreductase (rxn04600_c0), EC 1.3.1.87
   NAD + cis-3-(3-Carboxyethenyl)-3,5-cyclohexadiene-1,2-diol <-> NADH + H+ + 2,3-dihydroxicinnamic acid  (cytosol)
   Genes: MYCRHN_RS15570

2. 2-phenylacetamide amidohydrolase (rxn01843_c0), EC 3.5.1.4
   H2O + H+ + 2-Phenylacetamide <-> NH3 + PACT  (cytosol)
   Genes: MYCRHN_RS05690

3. 3-(2-hydroxyphenyl)propanoate,NADH2:oxygen oxidoreductase(3-hydroxylating) (rxn02416_c0), EC 1.14.13.4
   NADH + O2 + H+ + Melilotate -> H2O + NAD + 2,3-Dihydroxyphenylpropanoate  (cytosol)
   Genes: MYCRHN_RS28010 and MYCRHN_RS19085

4. 3-(cis-5,6-dihydroxycyclohexa-1,3-dien-1-yl)propanoate:NAD+ oxidoreductase (rxn04599_c0), EC 1.3.1.87
   NAD + cis-3-(3-carboxyethyl)-3,5-cyclohexadiene-1,2-diol <-> NADH + H+ + 2,3-Dihydroxyphenylpropanoate  (cytosol)
   Genes: MYCRHN_RS15570

5. (S)-3-hydroxyacyl-CoA:NAD+ oxidoreductase (rxn04750_c0), EC 1.1.1.157, 1.1.1.35
   NAD + 4 H+ + (3S)-3-Hydroxyadipyl-CoA <-> NADH + 3-Oxoadipyl-CoA  (cytosol)
   Genes: MYCRHN_RS05760 and MYCRHN_RS12770

6. 4-hydroxy-2-oxopentanoate pyruvate-lyase (acetaldehyde-forming) (rxn00540_c0), EC 4.1.3.39
   Pyruvate + Acetaldehyde <-> 4-Hydroxy-2-oxovalerate  (cytosol)
   Genes: MYCRHN_RS11230

7. (2E)-3-(3-hydroxyphenyl)prop-2-enoate,NADH:oxygen oxidoreductase (2-hydroxylating) (rxn04602_c0), EC 1.14.13.127
   NADH + O2 + H+ + 3-Coumaric acid -> H2O + NAD + 2,3-dihydroxicinnamic acid  (cytosol)
   Genes: MYCRHN_RS28010 and MYCRHN_RS19085

8. 2-oxopent-4-enoate hydratase (rxn01893_c0), EC 4.2.1.80
   H2O + Oxopent-4-enoate -> 4-Hydroxy-2-oxovalerate  (cytosol)
   Genes: MYCRHN_RS11220 and MYCRHN_RS15260

9. 3-(3-hydroxyphenyl)propanoate,NADH:oxygen oxidoreductase (2-hydroxylating) (rxn04601_c0), EC 1.14.13.127
   NADH + O2 + H+ + Dihydro-3-coumaric acid -> H2O + NAD + 2,3-Dihydroxyphenylpropanoate  (cytosol)
   Genes: MYCRHN_RS28010 and MYCRHN_RS19085

10. L-Phenylalanine:2-oxoglutarate aminotransferase (rxn00493_c0), EC 2.6.1.1, 2.6.1.5, 2.6.1.57
   2-Oxoglutarate + L-Phenylalanine <-> L-Glutamate + Phenylpyruvate  (cytosol)
   Genes: (MYCRHN_RS09705 and MYCRHN_RS25465) or MYCRHN_RS03180

Genes: MYCRHN_RS15570, MYCRHN_RS05690, MYCRHN_RS28010, MYCRHN_RS19085, MYCRHN_RS05760, MYCRHN_RS12770, MYCRHN_RS11230, MYCRHN_RS11220, MYCRHN_RS15260, MYCRHN_RS09705, MYCRHN_RS25465, MYCRHN_RS03180